AGORA2 Helicobacter pylori CPY1662: Thiamine metabolism
Organism: Helicobacter pylori CPY1662
7 reactions and 10 genes.
Reactions are grouped by the subsystem they have in other AGORA2 strains.

1. hydroxyethylthiazole kinase (HETZK), EC 2.7.1.50
   4-Methyl-5-(2-hydroxyethyl)-thiazole + ATP -> 4-Methyl-5-(2-phosphoethyl)-thiazole + ADP + proton  (cytoplasm)
   Genes: WP_001919261.1 or HPCPY1662_RS03910
   MetaNetX MNXR2946

2. thiamine-phosphate diphosphorylase (TMPPP), EC 2.5.1.3
   2-Methyl-4-amino-5-hydroxymethylpyrimidine diphosphate + 4-Methyl-5-(2-phosphoethyl)-thiazole + proton -> Diphosphate + Thiamin monophosphate  (cytoplasm)
   Genes: HPCPY1662_RS03900
   MetaNetX MNXR55960

3. Thiamine-phosphate diphosphorylase (TMPPP_1)
   2-Methyl-4-amino-5-hydroxymethylpyrimidine diphosphate + 4-Methyl-5-[2-(phosphonooxy)ethyl]-1,3-thiazole-2-carboxylate + 2 proton <-> Carbon dioxide + Diphosphate + Thiamin monophosphate  (cytoplasm)
   Genes: 992015.3.335_5.peg

4. hydroxymethylpyrimidine kinase (ATP) (HMPK1), EC 2.7.1.49
   4-Amino-5-hydroxymethyl-2-methylpyrimidine + ATP -> 4-Amino-2-methyl-5-phosphomethylpyrimidine + ADP + proton  (cytoplasm)
   Genes: HPCPY1662_RS03905
   MetaNetX MNXR2985

5. phosphomethylpyrimidine kinase (PMPK), EC 2.7.4.7
   4-Amino-2-methyl-5-phosphomethylpyrimidine + ATP -> 2-Methyl-4-amino-5-hydroxymethylpyrimidine diphosphate + ADP  (cytoplasm)
   Genes: 992015.3.336_18.peg
   MetaNetX MNXR69768

6. thiazole phosphate synthesis (THZPSN)
   ATP + L-cysteine + 1-deoxy-D-xylulose 5-phosphate + L-tyrosine -> 4-Hydroxy-benzyl alcohol + 4-Methyl-5-(2-phosphoethyl)-thiazole + L-alanine + AMP + Carbon dioxide + Water + proton + Diphosphate  (cytoplasm)
   Genes: unknown genes and HPCPY1662_RS03750 and (HPCPY1662_RS07460 or HPCPY1662_RS05280)
   MetaNetX MNXR69971

7. Thiamin Pyrophosphokinase (Ec 2.7.6.2) (TMDPK)
   ATP + Thiamin -> AMP + proton + Thiamine diphosphate  (cytoplasm)
   Genes: HPCPY1662_RS08695
   KEGG R00619; MetaNetX MNXR104886